One subsystem of GCA_000297775.1 (dienerlab/2026_strain_course), a genome-scale metabolic model of an organism or community that the file does not name: 33 reactions and 4 genes.

reaction | equation | compartment | EC | gene rule | PMID
Butanoate:CoA ligase (AMP-forming) | ATP + CoA + Butyrate → PPi + H+ + AMP + Butyryl-CoA | cytosol | 6.2.1.2, 6.2.1.3 | JH815513_1_61 or JH815513_1_62 or JH815514_1_201 or JH815514_1_47 | -
Palmitate:CoA ligase (AMP-forming) | ATP + CoA + Palmitate → PPi + H+ + AMP + Palmitoyl-CoA | cytosol | 6.2.1.2, 6.2.1.3 | JH815513_1_61 or JH815513_1_62 or JH815514_1_201 or JH815514_1_47 | -
FACOAL140(ISO) | ATP + CoA + fa1 → PPi + AMP + fa1coa | cytosol | 6.2.1.2, 6.2.1.3 | JH815513_1_61 or JH815513_1_62 or JH815514_1_201 or JH815514_1_47 | -
FACOAL150(anteiso) | ATP + CoA + fa4 → PPi + AMP + fa4coa | cytosol | 6.2.1.2, 6.2.1.3 | JH815513_1_61 or JH815513_1_62 or JH815514_1_201 or JH815514_1_47 | -
FACOAL150(ISO) | ATP + CoA + fa3 → PPi + AMP + fa3coa | cytosol | 6.2.1.2, 6.2.1.3 | JH815513_1_61 or JH815513_1_62 or JH815514_1_201 or JH815514_1_47 | -
FACOAL160(ISO) | ATP + CoA + fa6 → PPi + AMP + fa6coa | cytosol | 6.2.1.2, 6.2.1.3 | JH815513_1_61 or JH815513_1_62 or JH815514_1_201 or JH815514_1_47 | -
FACOAL170(anteiso) | ATP + CoA + fa12 → PPi + AMP + fa12coa | cytosol | 6.2.1.2, 6.2.1.3 | JH815513_1_61 or JH815513_1_62 or JH815514_1_201 or JH815514_1_47 | -
FACOAL170(ISO) | ATP + CoA + fa11 → PPi + AMP + fa11coa | cytosol | 6.2.1.2, 6.2.1.3 | JH815513_1_61 or JH815513_1_62 or JH815514_1_201 or JH815514_1_47 | -
acyl-coenzyme A ligase | ATP + CoA + Myristic acid → PPi + H+ + AMP + Myristoyl-CoA | cytosol | 6.2.1.2, 6.2.1.3 | JH815513_1_61 or JH815513_1_62 or JH815514_1_201 or JH815514_1_47 | -
fatty-acid-CoA ligase (decanoate transport via vectoral Co-A coupling) | ATP [cytosol] + CoA [cytosol] + H+ [extracellular space] + Decanoate [extracellular space] → PPi [cytosol] + 2 H+ [cytosol] + AMP [cytosol] + Decanoyl-CoA [cytosol] | several | 6.2.1.2, 6.2.1.3 | JH815513_1_61 or JH815513_1_62 or JH815514_1_201 or JH815514_1_47 | -
fatty-acid-CoA ligase (dodecanoate transport via vectoral Co-A coupling) | ATP [cytosol] + CoA [cytosol] + H+ [extracellular space] + ddca [extracellular space] → PPi [cytosol] + 2 H+ [cytosol] + AMP [cytosol] + Lauroyl-CoA [cytosol] | several | 6.2.1.2, 6.2.1.3 | JH815513_1_61 or JH815513_1_62 or JH815514_1_201 or JH815514_1_47 | -
fatty-acid-CoA ligase (tetradecanoate transport via vectoral Co-A coupling) | ATP [cytosol] + CoA [cytosol] + H+ [extracellular space] + Myristic acid [extracellular space] → PPi [cytosol] + 2 H+ [cytosol] + AMP [cytosol] + Myristoyl-CoA [cytosol] | several | 6.2.1.2, 6.2.1.3 | JH815513_1_61 or JH815513_1_62 or JH815514_1_201 or JH815514_1_47 | -
fatty-acid-CoA ligase (tetradecenoate transport via vectoral Co-A coupling) | ATP [cytosol] + CoA [cytosol] + H+ [extracellular space] + tetradecenoate [extracellular space] → PPi [cytosol] + H+ [cytosol] + AMP [cytosol] + Tetradecenoyl-CoA [cytosol] | several | 6.2.1.2, 6.2.1.3 | JH815513_1_61 or JH815513_1_62 or JH815514_1_201 or JH815514_1_47 | -
fatty-acid-CoA ligase (hexadecanoate transport via vectoral Co-A coupling) | ATP [cytosol] + CoA [cytosol] + H+ [extracellular space] + Palmitate [extracellular space] → PPi [cytosol] + 2 H+ [cytosol] + AMP [cytosol] + Palmitoyl-CoA [cytosol] | several | 6.2.1.2, 6.2.1.3 | JH815513_1_61 or JH815513_1_62 or JH815514_1_201 or JH815514_1_47 | -
fatty-acid-CoA ligase (hexadecenoate transport via vectoral Co-A coupling) | ATP [cytosol] + CoA [cytosol] + H+ [extracellular space] + hexadecenoate [extracellular space] → PPi [cytosol] + H+ [cytosol] + AMP [cytosol] + Hexadecenoyl-CoA [cytosol] | several | 6.2.1.2, 6.2.1.3 | JH815513_1_61 or JH815513_1_62 or JH815514_1_201 or JH815514_1_47 | -
fatty-acid-CoA ligase (octadecanoate transport via vectoral Co-A coupling) | ATP [cytosol] + CoA [cytosol] + H+ [extracellular space] + ocdca [extracellular space] → PPi [cytosol] + 2 H+ [cytosol] + AMP [cytosol] + strcoa [cytosol] | several | 6.2.1.2, 6.2.1.3 | JH815513_1_61 or JH815513_1_62 or JH815514_1_201 or JH815514_1_47 | -
fatty-acid-CoA ligase (octadecenoate transport via vectoral Co-A coupling) | ATP [cytosol] + CoA [cytosol] + H+ [extracellular space] + octadecenoate [extracellular space] → PPi [cytosol] + H+ [cytosol] + AMP [cytosol] + Octadecenoyl-CoA [cytosol] | several | 6.2.1.2, 6.2.1.3 | JH815513_1_61 or JH815513_1_62 or JH815514_1_201 or JH815514_1_47 | -
fatty-acid-CoA ligase (hexanoate transport via vectoral Co-A coupling) | ATP [cytosol] + CoA [cytosol] + H+ [extracellular space] + Hexanoate [extracellular space] → PPi [cytosol] + 2 H+ [cytosol] + AMP [cytosol] + Hexanoyl-CoA [cytosol] | several | 6.2.1.2, 6.2.1.3 | JH815513_1_61 or JH815513_1_62 or JH815514_1_201 or JH815514_1_47 | -
fatty-acid-CoA ligase (octanoate transport via vectoral Co-A coupling) | ATP [cytosol] + CoA [cytosol] + H+ [extracellular space] + octanoate [extracellular space] → PPi [cytosol] + 2 H+ [cytosol] + AMP [cytosol] + Octanoyl-CoA [cytosol] | several | 6.2.1.2, 6.2.1.3 | JH815513_1_61 or JH815513_1_62 or JH815514_1_201 or JH815514_1_47 | -
octanoyl-CoA ligase | ATP + CoA + octanoate → PPi + H+ + AMP + Octanoyl-CoA | cytosol | 6.2.1.2, 6.2.1.3 | JH815513_1_61 or JH815513_1_62 or JH815514_1_201 or JH815514_1_47 | -
fatty-acid--CoA ligase (octadecynoate) | ATP + CoA + octadecynoate → PPi + AMP + Octadecynoyl-CoA | cytosol | 6.2.1.2, 6.2.1.3 | JH815513_1_61 or JH815513_1_62 or JH815514_1_201 or JH815514_1_47 | -
acyl-coenzyme A ligase | ATP + CoA + ocdca → PPi + H+ + AMP + strcoa | cytosol | 6.2.1.2, 6.2.1.3 | JH815513_1_61 or JH815513_1_62 or JH815514_1_201 or JH815514_1_47 | -
acyl-coenzyme A ligase | ATP + CoA + ddca → PPi + H+ + AMP + Lauroyl-CoA | cytosol | 6.2.1.2, 6.2.1.3 | JH815513_1_61 or JH815513_1_62 or JH815514_1_201 or JH815514_1_47 | -
fatty-acid--CoA ligase (decanoate), peroxisomal | ATP + CoA + Decanoate → PPi + H+ + AMP + Decanoyl-CoA | cytosol | 6.2.1.2, 6.2.1.3 | JH815513_1_61 or JH815513_1_62 or JH815514_1_201 or JH815514_1_47 | -
fatty-acid--CoA ligase (Iso-C16:1) | ATP + CoA + Fatty acid (Iso-C16:1) ⇌ PPi + H+ + AMP + Iso-C16:1 CoA | cytosol | 6.2.1.2, 6.2.1.3 | JH815513_1_61 or JH815513_1_62 or JH815514_1_201 or JH815514_1_47 | -
fatty-acid--CoA ligase (anteiso-C17:1) | ATP + CoA + Fatty acid (Anteiso-C17:1) ⇌ PPi + H+ + AMP + Anteiso-C17:1 CoA | cytosol | 6.2.1.2, 6.2.1.3 | JH815513_1_61 or JH815513_1_62 or JH815514_1_201 or JH815514_1_47 | -
fatty-acid--CoA ligase (Iso-C17:1) | ATP + CoA + Fatty acid (Iso-C17:1) ⇌ PPi + H+ + AMP + Iso-C17:1 CoA | cytosol | 6.2.1.2, 6.2.1.3 | JH815513_1_61 or JH815513_1_62 or JH815514_1_201 or JH815514_1_47 | -
fatty-acid--CoA ligase (Iso-C14:0) | ATP + CoA + fa1 → PPi + AMP + Iso-C14:0 CoA | cytosol | 6.2.1.2, 6.2.1.3 | JH815513_1_61 or JH815513_1_62 or JH815514_1_201 or JH815514_1_47 | -
fatty-acid--CoA ligase (anteiso-C15:0) | ATP + CoA + fa4 → PPi + AMP + Anteiso-C15:0 CoA | cytosol | 6.2.1.2, 6.2.1.3 | JH815513_1_61 or JH815513_1_62 or JH815514_1_201 or JH815514_1_47 | -
fatty-acid--CoA ligase (Iso-C15:0) | ATP + CoA + fa3 → PPi + AMP + Iso-C15:0 CoA | cytosol | 6.2.1.2, 6.2.1.3 | JH815513_1_61 or JH815513_1_62 or JH815514_1_201 or JH815514_1_47 | -
fatty-acid--CoA ligase (Iso-C16:0) | ATP + CoA + fa6 → PPi + AMP + Iso-C16:0 CoA | cytosol | 6.2.1.2, 6.2.1.3 | JH815513_1_61 or JH815513_1_62 or JH815514_1_201 or JH815514_1_47 | -
fatty-acid--CoA ligase (Iso-C17:0) | ATP + CoA + fa11 → PPi + AMP + Iso-C17:0 CoA | cytosol | 6.2.1.2, 6.2.1.3 | JH815513_1_61 or JH815513_1_62 or JH815514_1_201 or JH815514_1_47 | -
acyl coa transferase (c18:1(c9)) | ATP + CoA + Oleate → PPi + H+ + AMP + cis-octadec-9-enoyl-coa | cytosol | 6.2.1.2, 6.2.1.3 | JH815513_1_61 or JH815513_1_62 or JH815514_1_201 or JH815514_1_47 | -

Genes: JH815513_1_61, JH815513_1_62, JH815514_1_201, JH815514_1_47

Subsystem: oleate beta-oxidation